AGORA2 Eubacterium cylindroides T2 87: Transport, extracellular
Organism: Eubacterium cylindroides T2 87
117 reactions and 69 genes.

1. 4-Hydroxybenzoate transport via proton symport (4HBZt2)
   4-hydroxybenzoate [extracellular space] + proton [extracellular space] <=> 4-hydroxybenzoate [cytosol] + proton [cytosol]

2. N-Acetyl-D-glucosamine transport via PEP:Pyr PTS (ACGApts), EC 2.7.1.69
   N-acetyl-D-glucosamine [extracellular space] + Phosphoenolpyruvate [cytosol] => N-acetyl-D-glucosamine 6-phosphate(2-) [cytosol] + Pyruvate [cytosol]
   Genes: unknown gene and g.3100.peg.1294 and g.3100.peg.360 and unknown gene

3. Transport of Pyruvate Reversible via Proton Symport (PYRt2r)
   proton [extracellular space] + Pyruvate [extracellular space] <=> proton [cytosol] + Pyruvate [cytosol]

4. acetate transporter (ACtr)
   Acetate [extracellular space] <=> Acetate [cytosol]

5. L-alanyl-L-aspartate transport via ABC system (ALAASPabc)
   L-alanyl-L-aspartate [extracellular space] + ATP [cytosol] + Water [cytosol] => ADP [cytosol] + L-alanyl-L-aspartate [cytosol] + proton [cytosol] + hydrogenphosphate [cytosol]
   Genes: (g.3100.peg.1266 or g.3100.peg.473) or g.3100.peg.1859

6. L-alanyl-L-glutamine transport via ABC system (ALAGLNabc)
   L-alanyl-L-glutamine [extracellular space] + ATP [cytosol] + Water [cytosol] => ADP [cytosol] + L-alanyl-L-glutamine [cytosol] + proton [cytosol] + hydrogenphosphate [cytosol]
   Genes: (g.3100.peg.1266 or g.3100.peg.473) or g.3100.peg.1859

7. L-alanyl-L-glutamate transport via ABC system (ALAGLUabc)
   L-alanyl-L-glutamate [extracellular space] + ATP [cytosol] + Water [cytosol] => ADP [cytosol] + L-alanyl-L-glutamate [cytosol] + proton [cytosol] + hydrogenphosphate [cytosol]
   Genes: (g.3100.peg.1266 or g.3100.peg.473) or g.3100.peg.1859

8. L-alanylglycine transport via ABC system (ALAGLYabc)
   L-alanylglycine [extracellular space] + ATP [cytosol] + Water [cytosol] => ADP [cytosol] + L-alanylglycine [cytosol] + proton [cytosol] + hydrogenphosphate [cytosol]
   Genes: (g.3100.peg.1266 or g.3100.peg.473) or g.3100.peg.1859

9. L-alanyl-L-histidine transport via ABC system (ALAHISabc)
   L-alanyl-L-histidine [extracellular space] + ATP [cytosol] + Water [cytosol] => ADP [cytosol] + L-alanyl-L-histidine [cytosol] + proton [cytosol] + hydrogenphosphate [cytosol]
   Genes: (g.3100.peg.1266 or g.3100.peg.473) or g.3100.peg.1859

10. L-alanyl-L-leucine transport via ABC system (ALALEUabc)
   L-alanyl-L-leucine [extracellular space] + ATP [cytosol] + Water [cytosol] => ADP [cytosol] + L-alanyl-L-leucine [cytosol] + proton [cytosol] + hydrogenphosphate [cytosol]
   Genes: (g.3100.peg.1266 or g.3100.peg.473) or g.3100.peg.1859

11. L-alanyl-L-threonine transport via ABC system (ALATHRabc)
   L-alanyl-L-threonine [extracellular space] + ATP [cytosol] + Water [cytosol] => ADP [cytosol] + L-alanyl-L-threonine [cytosol] + proton [cytosol] + hydrogenphosphate [cytosol]
   Genes: (g.3100.peg.1266 or g.3100.peg.473) or g.3100.peg.1859

12. L-Alanine Reversible Transport via Proton Symport (ALAt2r)
   L-alanine [extracellular space] + proton [extracellular space] <=> L-alanine [cytosol] + proton [cytosol]

13. arbutin transport via PEP:Pyr PTS (ARBTpts)
   Arbutin [extracellular space] + Phosphoenolpyruvate [cytosol] => Arbutin 6-phosphate [cytosol] + Pyruvate [cytosol]
   Genes: g.3100.peg.1294 and unknown gene and g.3100.peg.360 and unknown genes

14. L-arabinose transport via ABC system (ARBabc), EC 3.6.3.17
   L-arabinose [extracellular space] + ATP [cytosol] + Water [cytosol] => ADP [cytosol] + L-arabinose [cytosol] + proton [cytosol] + hydrogenphosphate [cytosol]
   Genes: g.3100.peg.413

15. L arginine transport in via proton symport (ARGt2)
   L-arginine [extracellular space] + proton [extracellular space] => L-arginine [cytosol] + proton [cytosol]

16. Butyrate Transport via Proton Symport, Reversible (BUTt2r)
   Butyrate [extracellular space] + proton [extracellular space] <=> Butyrate [cytosol] + proton [cytosol]

17. cadmium transport out via ABC system (CD2abc1), EC 3.6.3.3, 3.6.3.46
   ATP [cytosol] + Cadmium [cytosol] + Water [cytosol] => ADP [cytosol] + Cadmium [extracellular space] + proton [cytosol] + hydrogenphosphate [cytosol]
   Genes: g.3100.peg.918 or g.3100.peg.279

18. cellobiose transport via PEPPyr PTS (CELBpts)
   cellobiose [extracellular space] + Phosphoenolpyruvate [cytosol] => 6-Phospho-beta-D-glucosyl-(1,4)-D-glucose [cytosol] + Pyruvate [cytosol]
   Genes: (g.3100.peg.1166 or g.3100.peg.213 or g.3100.peg.264) or (g.3100.peg.441 and (g.3100.peg.671 or g.3100.peg.1244 or g.3100.peg.1148 or g.3100.peg.52))

19. L-cysteinylglycine transport via ABC system (CGLYabc)
   ATP [cytosol] + L-cysteinylglycine [extracellular space] + Water [cytosol] => ADP [cytosol] + L-cysteinylglycine [cytosol] + proton [cytosol] + hydrogenphosphate [cytosol]
   Genes: (g.3100.peg.1266 or g.3100.peg.473) or g.3100.peg.1859

20. citrate-ca2[c]:H+ symporter (CITCAt)
   calcium(2+) [extracellular space] + Citrate [extracellular space] + proton [extracellular space] <=> calcium(2+) [cytosol] + Citrate [cytosol] + proton [cytosol]

21. CO2 Transporter via Diffusion (CO2t)
   Carbon dioxide [extracellular space] <=> Carbon dioxide [cytosol]

22. cobalt transport in/out via permease (no H+) (COBALTt5)
   Co2+ [cytosol] <=> Co2+ [extracellular space]
   Genes: g.3100.peg.1348

23. chromate transport out via proton antiport (CRO4t3)
   chromate [cytosol] + proton [extracellular space] <=> chromate [extracellular space] + proton [cytosol]
   Genes: g.3100.peg.996

24. cytosine transport in via proton symport (CSNt2)
   cytosine [extracellular space] + proton [extracellular space] => cytosine [cytosol] + proton [cytosol]

25. deoxyadenosine transport in via proton symport reversible (DADNt2r)
   2-deoxyadenosine [extracellular space] + proton [extracellular space] <=> 2-deoxyadenosine [cytosol] + proton [cytosol]

26. M-diaminopimelic acid ABC transport (DAPabc)
   meso-2,6-Diaminoheptanedioate [extracellular space] + ATP [cytosol] + Water [cytosol] => meso-2,6-Diaminoheptanedioate [cytosol] + ADP [cytosol] + proton [cytosol] + hydrogenphosphate [cytosol]

27. Gemcitabine (2,2-difluorodeoxycytidine) Purine nucleoside ABC transporter (DFDCYTDabc)
   ATP [cytosol] + Gemcitabine [extracellular space] + Water [cytosol] => ADP [cytosol] + Gemcitabine [cytosol] + proton [cytosol] + hydrogenphosphate [cytosol]

28. 2,2-Difluorodeoxyuridine export (DFDURIte)
   2,2-Difluorodeoxyuridine [cytosol] => 2,2-Difluorodeoxyuridine [extracellular space]

29. Deoxyguanosine transport via proton symport reversible (DGSNt2r)
   Deoxyguanosine [extracellular space] + proton [extracellular space] <=> Deoxyguanosine [cytosol] + proton [cytosol]

30. D-Lactate Transport via Proton Symport (D_LACt2)
   proton [extracellular space] + D-lactate [extracellular space] <=> proton [cytosol] + D-lactate [cytosol]

31. Ethanolamine transport in via proton symport (ETHAt2)
   Ethanolamine [extracellular space] + proton [extracellular space] => Ethanolamine [cytosol] + proton [cytosol]
   Genes: g.3100.peg.1463

32. iron (II) transport via ABC system (FE2abc)
   ATP [cytosol] + Fe2+ [extracellular space] + Water [cytosol] => ADP [cytosol] + Fe2+ [cytosol] + proton [cytosol] + hydrogenphosphate [cytosol]
   Genes: g.3100.peg.1182 or g.3100.peg.1366 or g.3100.peg.1799

33. iron (III) transport via ABC system (FE3abc), EC 3.6.3.30
   ATP [cytosol] + Fe3+ [extracellular space] + Water [cytosol] => ADP [cytosol] + Fe3+ [cytosol] + proton [cytosol] + hydrogenphosphate [cytosol]

34. formate transport via diffusion (FORt)
   Formate [extracellular space] <=> Formate [cytosol]

35. D-fructose transport via PEP:Pyr PTS (FRUpts)
   D-Fructose [extracellular space] + Phosphoenolpyruvate [cytosol] => D-Fructose 1-phosphate [cytosol] + Pyruvate [cytosol]
   Genes: g.3100.peg.1294 and g.3100.peg.360 and unknown genes

36. fumarate irreversible transport via symport (FUMt2)
   Fumarate [extracellular space] + proton [extracellular space] => Fumarate [cytosol] + proton [cytosol]

37. Galactitol transport via PEP:Pyr PTS (GALTpts)
   galactitol [extracellular space] + Phosphoenolpyruvate [cytosol] => Galactitol 1-phosphate [cytosol] + Pyruvate [cytosol]
   Genes: unknown gene and g.3100.peg.1294 and g.3100.peg.360 and unknown genes

38. D-glucosamine transport via PEP:Pyr PTS (GAMpts)
   D-Glucosamine [extracellular space] + Phosphoenolpyruvate [cytosol] => D-Glucosamine 6-phosphate [cytosol] + Pyruvate [cytosol]
   Genes: g.3100.peg.1294 and g.3100.peg.360

39. D-glucose transport via ABC system (GLCabc), EC 3.6.3.17
   ATP [cytosol] + D-glucose [extracellular space] + Water [cytosol] => ADP [cytosol] + D-glucose [cytosol] + proton [cytosol] + hydrogenphosphate [cytosol]
   Genes: g.3100.peg.413

40. D-glucose transport via PEP:Pyr PTS (GLCpts)
   D-glucose [extracellular space] + Phosphoenolpyruvate [cytosol] => D-Glucose 6-phosphate [cytosol] + Pyruvate [cytosol]
   Genes: unknown genes and g.3100.peg.1294 and g.3100.peg.360 and unknown gene

41. L-glutamine transport via ABC system (GLNabc), EC 3.6.3.21
   ATP [cytosol] + L-glutamine [extracellular space] + Water [cytosol] => ADP [cytosol] + L-glutamine [cytosol] + proton [cytosol] + hydrogenphosphate [cytosol]
   Genes: g.3100.peg.257 and unknown gene and g.3100.peg.7

42. Glycyl-L-asparagine transport via ABC system (GLYASNabc)
   ATP [cytosol] + Glycyl-L-asparagine [extracellular space] + Water [cytosol] => ADP [cytosol] + Glycyl-L-asparagine [cytosol] + proton [cytosol] + hydrogenphosphate [cytosol]
   Genes: (g.3100.peg.1266 or g.3100.peg.473) or g.3100.peg.1859

43. Glycyl-L-aspartate transport via ABC system (GLYASPabc)
   ATP [cytosol] + Glycyl-L-aspartate [extracellular space] + Water [cytosol] => ADP [cytosol] + Glycyl-L-aspartate [cytosol] + proton [cytosol] + hydrogenphosphate [cytosol]
   Genes: (g.3100.peg.1266 or g.3100.peg.473) or g.3100.peg.1859

44. Gly-Cys ABC transporter (GLYCYSabc)
   ATP [cytosol] + Gly-Cys [extracellular space] + Water [cytosol] => ADP [cytosol] + Gly-Cys [cytosol] + proton [cytosol] + hydrogenphosphate [cytosol]
   Genes: (g.3100.peg.1266 or g.3100.peg.473) or g.3100.peg.1859

45. Glycyl-L-glutamine transport via ABC system (GLYGLNabc)
   ATP [cytosol] + Glycyl-L-glutamine [extracellular space] + Water [cytosol] => ADP [cytosol] + Glycyl-L-glutamine [cytosol] + proton [cytosol] + hydrogenphosphate [cytosol]
   Genes: (g.3100.peg.1266 or g.3100.peg.473) or g.3100.peg.1859

46. Glycyl-L-glutamate transport via ABC system (GLYGLUabc)
   ATP [cytosol] + Glycyl-L-glutamate [extracellular space] + Water [cytosol] => ADP [cytosol] + Glycyl-L-glutamate [cytosol] + proton [cytosol] + hydrogenphosphate [cytosol]
   Genes: (g.3100.peg.1266 or g.3100.peg.473) or g.3100.peg.1859

47. Transport of Glycylleucine by the Apical Pept1 Amino Acid Transporters (GLYLEUPEPT1tc)
   Glycylleucine [extracellular space] + proton [extracellular space] => Glycylleucine [cytosol] + proton [cytosol]
   Genes: (g.3100.peg.1266 or g.3100.peg.473) or g.3100.peg.1859

48. Glycyl-L-methionine transport via ABC system (GLYMETabc)
   ATP [cytosol] + Glycyl-L-methionine [extracellular space] + Water [cytosol] => ADP [cytosol] + Glycyl-L-methionine [cytosol] + proton [cytosol] + hydrogenphosphate [cytosol]
   Genes: (g.3100.peg.1266 or g.3100.peg.473) or g.3100.peg.1859

49. Glycyl-L-phenylalanine transport via ABC system (GLYPHEabc)
   ATP [cytosol] + Glycylphenylalanine [extracellular space] + Water [cytosol] => ADP [cytosol] + Glycylphenylalanine [cytosol] + proton [cytosol] + hydrogenphosphate [cytosol]
   Genes: (g.3100.peg.1266 or g.3100.peg.473) or g.3100.peg.1859

50. Glycyl-L-proline transport via ABC system (GLYPROabc)
   ATP [cytosol] + Glycylproline [extracellular space] + Water [cytosol] => ADP [cytosol] + Glycylproline [cytosol] + proton [cytosol] + hydrogenphosphate [cytosol]
   Genes: (g.3100.peg.1266 or g.3100.peg.473) or g.3100.peg.1859

51. Glycyl-L-tyrosine transport via ABC system (GLYTYRabc)
   ATP [cytosol] + Glycyl-L-tyrosine [extracellular space] + Water [cytosol] => ADP [cytosol] + Glycyl-L-tyrosine [cytosol] + proton [cytosol] + hydrogenphosphate [cytosol]
   Genes: (g.3100.peg.1266 or g.3100.peg.473) or g.3100.peg.1859

52. guanine transport in via proton symport (GUAt2)
   Guanine [extracellular space] + proton [extracellular space] => Guanine [cytosol] + proton [cytosol]

53. H2O Transport via Diffusion (H2Ot)
   Water [extracellular space] <=> Water [cytosol]

54. Heme transport via ABC system (HEMEti), EC 3.6.3.41
   ATP [cytosol] + Water [cytosol] + Protoheme [extracellular space] => ADP [cytosol] + proton [cytosol] + Protoheme [cytosol] + hydrogenphosphate [cytosol]

55. Mercury (Hg+2) ABC transporter (HG2abc)
   ATP [cytosol] + Water [cytosol] + Hg2+ [cytosol] => ADP [cytosol] + proton [cytosol] + Hg2+ [extracellular space] + hydrogenphosphate [cytosol]
   Genes: g.3100.peg.918 or g.3100.peg.279

56. L-histidine reversible transport via proton symport (HISt2r)
   proton [extracellular space] + L-histidine [extracellular space] <=> proton [cytosol] + L-histidine [cytosol]

57. L-isoleucine transport via ABC system (ILEabc)
   ATP [cytosol] + Water [cytosol] + L-isoleucine [extracellular space] => ADP [cytosol] + proton [cytosol] + L-isoleucine [cytosol] + hydrogenphosphate [cytosol]
   Genes: 717960.3.216_24.peg or 717960.3.217_25.peg or 717960.3.218_26.peg or 717960.3.219_23.peg or 717960.3.220_22.peg

58. L-leucine transport via ABC system (LEUabc)
   ATP [cytosol] + Water [cytosol] + L-leucine [extracellular space] => ADP [cytosol] + proton [cytosol] + L-leucine [cytosol] + hydrogenphosphate [cytosol]
   Genes: 717960.3.216_24.peg or 717960.3.217_25.peg or 717960.3.218_26.peg or 717960.3.219_23.peg or 717960.3.220_22.peg

59. L-lysine reversible transport via proton symport (LYSt2r)
   proton [extracellular space] + L-lysine [extracellular space] <=> proton [cytosol] + L-lysine [cytosol]
   Genes: 717960.3.1263_23.peg or 717960.3.1264_23.peg

60. L-Lactate Reversible Transport via Proton Symport (L_LACt2r)
   proton [extracellular space] + L-lactate [extracellular space] <=> proton [cytosol] + L-lactate [cytosol]
   Genes: g.3100.peg.240

61. maltose transport via ABC system (MALTabc), EC 3.6.3.19
   ATP [cytosol] + Water [cytosol] + Maltose [extracellular space] => ADP [cytosol] + proton [cytosol] + Maltose [cytosol] + hydrogenphosphate [cytosol]
   Genes: g.3100.peg.413

62. maltose transport via PEP:Pyr PTS (MALTpts)
   Maltose [extracellular space] + Phosphoenolpyruvate [cytosol] => Maltose 6-phosphate [cytosol] + Pyruvate [cytosol]
   Genes: g.3100.peg.1294 and g.3100.peg.360 and unknown genes

63. D-mannose transport via PEP:Pyr PTS (MANpts)
   D-Mannose [extracellular space] + Phosphoenolpyruvate [cytosol] => D-Mannose 6-phosphate [cytosol] + Pyruvate [cytosol]
   Genes: (g.3100.peg.1098 or g.3100.peg.206 or g.3100.peg.1209) or (g.3100.peg.1294 and (g.3100.peg.953 or g.3100.peg.1168) and g.3100.peg.360 and (g.3100.peg.1801 or g.3100.peg.175) and g.3100.peg.115)

64. L-methionyl-L-alanine transport via ABC system (METALAabc)
   ATP [cytosol] + Water [cytosol] + L-methionyl-L-alanine [extracellular space] => ADP [cytosol] + proton [cytosol] + L-methionyl-L-alanine [cytosol] + hydrogenphosphate [cytosol]
   Genes: (g.3100.peg.1266 or g.3100.peg.473) or g.3100.peg.1859

65. D-methionine transport via ABC system (METDabc)
   ATP [cytosol] + Water [cytosol] + D-Methionine [extracellular space] => ADP [cytosol] + proton [cytosol] + D-Methionine [cytosol] + hydrogenphosphate [cytosol]
   Genes: g.3100.peg.388 and g.3100.peg.501 and unknown gene

66. L-methionine S-oxide transport via ABC system (METSOX1abc)
   ATP [cytosol] + Water [cytosol] + L-Methionine Sulfoxide [extracellular space] => ADP [cytosol] + proton [cytosol] + L-Methionine Sulfoxide [cytosol] + hydrogenphosphate [cytosol]
   Genes: g.3100.peg.388 and g.3100.peg.501 and unknown gene

67. L-methionine R-oxide transport via ABC system (METSOX2abc)
   ATP [cytosol] + Water [cytosol] + L-methionine-R-sulfoxide [extracellular space] => ADP [cytosol] + proton [cytosol] + L-methionine-R-sulfoxide [cytosol] + hydrogenphosphate [cytosol]
   Genes: g.3100.peg.388 and g.3100.peg.501 and unknown gene

68. L-methionine transport via ABC system (METabc)
   ATP [cytosol] + Water [cytosol] + L-methionine [extracellular space] => ADP [cytosol] + proton [cytosol] + L-methionine [cytosol] + hydrogenphosphate [cytosol]
   Genes: g.3100.peg.388 and g.3100.peg.501 and unknown gene

69. Menaquinone secretion (menaquinone 7) (MK7te)
   Menaquinone 7 [extracellular space] => Menaquinone 7 [cytosol]

70. Menaquinone Secretion/ Uptake (Menaquinone 8) (MK8t)
   Menaquinone 8 [cytosol] <=> Menaquinone 8 [extracellular space]

71. mannitol transport via PEP:Pyr PTS (MNLpts)
   D-Mannitol [extracellular space] + Phosphoenolpyruvate [cytosol] => D-Mannitol 1-phosphate [cytosol] + Pyruvate [cytosol]
   Genes: g.3100.peg.1294 and unknown gene and g.3100.peg.360 and g.3100.peg.92 and g.3100.peg.92

72. manganese transport in via proton symport (MNt2)
   proton [extracellular space] + Mn2+ [extracellular space] => proton [cytosol] + Mn2+ [cytosol]

73. Nicotinic acid transport by proton symport reversible (NACt2r)
   proton [cytosol] + Nicotinate [cytosol] <=> proton [extracellular space] + Nicotinate [extracellular space]

74. Transport of Ammonium ion (NH4tb), EC 3.2.1.18
   Ammonium [extracellular space] <=> Ammonium [cytosol]

75. NMN permease (NMNP)
   NMN [extracellular space] => NMN [cytosol]
   Genes: 717960.3.808_8.peg

76. O2 Transport (Diffusion) (O2t)
   O2 [extracellular space] <=> O2 [cytosol]

77. Lead (Pb+2) ABC transporter (PBt)
   ATP [cytosol] + Water [cytosol] + Lead [cytosol] => ADP [cytosol] + proton [cytosol] + Lead [extracellular space] + hydrogenphosphate [cytosol]
   Genes: g.3100.peg.918 or g.3100.peg.279

78. L-phenylalanine reversible transport via proton symport (PHEt2r)
   proton [extracellular space] + L-phenylalanine [extracellular space] <=> proton [cytosol] + L-phenylalanine [cytosol]

79. phosphate transport via ABC system (PIabc), EC 3.6.3.27
   ATP [cytosol] + Water [cytosol] + hydrogenphosphate [extracellular space] => ADP [cytosol] + proton [cytosol] + 2 hydrogenphosphate [cytosol]
   Genes: unknown genes and g.3100.peg.1587 and unknown gene

80. PIt7ir
   3 Sodium [extracellular space] + hydrogenphosphate [extracellular space] => 3 Sodium [cytosol] + hydrogenphosphate [cytosol]
   Genes: g.3100.peg.939

81. Pantothenate transport via ECF transporter (PNTOabc)
   ATP [cytosol] + Water [cytosol] + (R)-Pantothenate [extracellular space] => ADP [cytosol] + proton [cytosol] + hydrogenphosphate [cytosol] + (R)-Pantothenate [cytosol]

82. L-Proline Reversible Transport via Proton Symport (PROt2r)
   proton [extracellular space] + L-proline [extracellular space] <=> proton [cytosol] + L-proline [cytosol]

83. Putrescine-ABC transport (PTRCabc), EC 3.6.3.31
   ATP [cytosol] + Water [cytosol] + Putrescine [extracellular space] => ADP [cytosol] + proton [cytosol] + hydrogenphosphate [cytosol] + Putrescine [cytosol]
   Genes: unknown gene and (g.3100.peg.752 or g.3100.peg.973 or g.3100.peg.136 or g.3100.peg.651) and unknown gene and g.3100.peg.451 and g.3100.peg.484 and unknown gene and g.3100.peg.775

84. riboflavin transport in via proton symport reversible (RIBFLVt2r)
   proton [extracellular space] + Riboflavin [extracellular space] <=> proton [cytosol] + Riboflavin [cytosol]
   Genes: g.3100.peg.469

85. salicin transport via PEP:Pyr PTS (SALCpts)
   Phosphoenolpyruvate [cytosol] + Salicin [extracellular space] => Pyruvate [cytosol] + Salicin 6-phosphate [cytosol]
   Genes: g.3100.peg.1294 and unknown gene and g.3100.peg.360 and unknown genes

86. D sorbitol transport via PEPPyr PTS (SBTpts)
   Phosphoenolpyruvate [cytosol] + D-glucitol [extracellular space] => Pyruvate [cytosol] + D-Sorbitol 6-phosphate [cytosol]
   Genes: g.3100.peg.1294 and g.3100.peg.360 and unknown genes

87. L-serine reversible transport via proton symport (SERt2r)
   proton [extracellular space] + L-serine [extracellular space] <=> proton [cytosol] + L-serine [cytosol]

88. Siroheme transport via ABC system (SHEMEabc)
   ATP [cytosol] + Water [cytosol] + Siroheme [extracellular space] => ADP [cytosol] + proton [cytosol] + hydrogenphosphate [cytosol] + Siroheme [cytosol]

89. sulfate transport in via proton symport (SO4t2)
   proton [extracellular space] + sulfate [extracellular space] <=> proton [cytosol] + sulfate [cytosol]

90. spermidine transport via ABC system (SPMDabc), EC 3.6.3.31
   ATP [cytosol] + Water [cytosol] + Spermidine [extracellular space] => ADP [cytosol] + proton [cytosol] + hydrogenphosphate [cytosol] + Spermidine [cytosol]
   Genes: unknown gene and (g.3100.peg.752 or g.3100.peg.973 or g.3100.peg.136 or g.3100.peg.651) and unknown gene and g.3100.peg.451 and g.3100.peg.484 and unknown gene and g.3100.peg.775

91. succinate transport via proton symport (SUCCt2r)
   proton [extracellular space] + Succinate [extracellular space] <=> proton [cytosol] + Succinate [cytosol]

92. sucrose transport via PEP:Pyr PTS (SUCpts), EC 2.7.1.69
   Phosphoenolpyruvate [cytosol] + Sucrose [extracellular space] => Pyruvate [cytosol] + Sucrose 6-phosphate [cytosol]
   Genes: g.3100.peg.1294 and g.3100.peg.360 and unknown genes

93. taurine transport via ABC system (TAURabc), EC 3.6.3.36
   ATP [cytosol] + Water [cytosol] + Taurine [extracellular space] => ADP [cytosol] + proton [cytosol] + hydrogenphosphate [cytosol] + Taurine [cytosol]
   Genes: g.3100.peg.1059

94. Thymidine Transport in via Proton Symport Reversible (THMDt2r)
   proton [extracellular space] + Thymidine [extracellular space] <=> proton [cytosol] + Thymidine [cytosol]

95. thiamine transport via ABC system (THMabc)
   ATP [cytosol] + Water [cytosol] + Thiamin [extracellular space] => ADP [cytosol] + proton [cytosol] + hydrogenphosphate [cytosol] + Thiamin [cytosol]
   Genes: 717960.3.1226.peg

96. trehalose transport via PEP:Pyr PTS (TREpts), EC 2.7.1.69
   Phosphoenolpyruvate [cytosol] + Trehalose [extracellular space] => Pyruvate [cytosol] + alpha,alpha-Trehalose 6-phosphate [cytosol]
   Genes: unknown gene and g.3100.peg.1294 and g.3100.peg.360 and unknown gene

97. L-tryptophan transport in via ABC transporter (TRPabc)
   ATP [cytosol] + Water [cytosol] + L-tryptophan [extracellular space] => ADP [cytosol] + proton [cytosol] + hydrogenphosphate [cytosol] + L-tryptophan [cytosol]
   Genes: 717960.3.1093_16.peg or 717960.3.1094_15.peg or 717960.3.1095_14.peg

98. L-tyrosine reversible transport via proton symport (TYRt2r)
   proton [extracellular space] + L-tyrosine [extracellular space] <=> proton [cytosol] + L-tyrosine [cytosol]

99. uracil transport in via proton symport (URAt2)
   proton [extracellular space] + uracil [extracellular space] => proton [cytosol] + uracil [cytosol]
   Genes: g.3100.peg.627

100. L-valine transport via ABC system (VALabc)
   ATP [cytosol] + Water [cytosol] + L-valine [extracellular space] => ADP [cytosol] + proton [cytosol] + hydrogenphosphate [cytosol] + L-valine [cytosol]
   Genes: 717960.3.216_24.peg or 717960.3.217_25.peg or 717960.3.218_26.peg or 717960.3.219_23.peg or 717960.3.220_22.peg

101. xanthine transport in via proton symport (XANt2)
   proton [extracellular space] + Xanthine [extracellular space] => proton [cytosol] + Xanthine [cytosol]
   Genes: 717960.3.1144.peg or 717960.3.1145.peg or 717960.3.1146.peg or 717960.3.1458.peg

102. Major Facilitator(MFS) TCDB:2.A.1.14.6 (r2137)
   Chloride [extracellular space] <=> Chloride [cytosol]

103. 7-Aminoclonazepam transport, reversible, hypothetical reaction (t7ACZP)
   7-Aminoclonazepam [extracellular space] <=> 7-Aminoclonazepam [cytosol]

104. 7-Amino Nitrozepam transport, reversible, hypothetical reaction (tANZP)
   7-Amino Nitrozepam [extracellular space] <=> 7-Amino Nitrozepam [cytosol]

105. Chloramphenicol transport, reversible, hypothetical reaction (tCAP)
   Chloramphenicol [extracellular space] <=> Chloramphenicol [cytosol]

106. Clonazepam transport, reversible, hypothetical reaction (tCZP)
   Clonazepam [extracellular space] <=> Clonazepam [cytosol]

107. Nitrosochloramphenicol transport, reversible, hypothetical reaction (tNCAP)
   Nitrosochloramphenicol [extracellular space] <=> Nitrosochloramphenicol [cytosol]

108. Nitrazepam transport, reversible, hypothetical reaction (tNZP)
   Nitrazepam, Benzalin, Neozepam [extracellular space] <=> Nitrazepam, Benzalin, Neozepam [cytosol]

109. Copper transport via ABC system (Cuabc), EC 3.6.3.4
   ATP [cytosol] + Cu2+ [extracellular space] + Water [cytosol] => ADP [cytosol] + Cu2+ [cytosol] + proton [cytosol] + hydrogenphosphate [cytosol]
   Genes: g.3100.peg.918 or g.3100.peg.279

110. Copper export via ATPase (Cut1), EC 3.6.3, 3.6.3.4
   ATP [cytosol] + Cu2+ [cytosol] + Water [cytosol] => ADP [cytosol] + Cu2+ [extracellular space] + proton [cytosol] + hydrogenphosphate [cytosol]
   Genes: g.3100.peg.918 or g.3100.peg.279

111. Folate Transport by ABCa11 (FOLABCCte)
   ATP [cytosol] + Folate [cytosol] + Water [cytosol] => ADP [cytosol] + Folate [extracellular space] + proton [cytosol] + hydrogenphosphate [cytosol]
   Genes: 717960.3.210_25.peg

112. Folate Transport via Proton Symport (FOLt)
   Folate [extracellular space] + proton [extracellular space] <=> Folate [cytosol] + proton [cytosol]

113. potassium transport via uniport reversible (facilitated diffusion) (Kt1r)
   potassium [extracellular space] <=> potassium [cytosol]

114. potassium proton antiporter irreversible (Kt3)
   proton [extracellular space] + potassium [cytosol] => proton [cytosol] + potassium [extracellular space]
   Genes: (g.3100.peg.322 or g.3100.peg.735) or g.3100.peg.261 or g.3100.peg.89

115. Zinc transport out via antiport (ZN2t4)
   proton [extracellular space] + potassium [extracellular space] + Zinc [cytosol] <=> proton [cytosol] + potassium [cytosol] + Zinc [extracellular space]

116. magnesium transport via ABC system (MG2abc), EC 3.6.3.2
   ATP [cytosol] + Water [cytosol] + magnesium [extracellular space] => ADP [cytosol] + proton [cytosol] + magnesium [cytosol] + hydrogenphosphate [cytosol]

117. magnesium transport in/out via permease (no H+) (MGt5)
   magnesium [cytosol] <=> magnesium [extracellular space]
   Genes: g.3100.peg.1348